Vitamin B6 metabolism in Streptococcus pneumoniae SPN061370
Subsystem of AGORA2 Streptococcus pneumoniae SPN061370, a genome-scale metabolic model of Streptococcus pneumoniae SPN061370, version 2.01. It holds 3 reactions and 4 genes.

reaction | equation | compartment | EC | gene rule | PMID
4-Hydroxy-L-threonine synthase | H2O + O-Phospho-4-hydroxy-L-threonine => 4-Hydroxy-L-threonine + phosphate | cytosol | 4.2.3.1 | SPN061370_RS01800 | -
Pyridoxine biosynthesis glutamine amidotransferase | Glyceraldehyde 3-phosphate + L-glutamine + D-ribulose 5-phosphate(2-) => L-glutamate + 3 H2O + H+ + phosphate + Pyridoxal 5-phosphate | cytosol | 2.4.2.- | SPN061370_RS11435 or SPN061370_RS11440 | -
Pyridoxal Kinase | ATP + Pyridoxal => ADP + H+ + Pyridoxal 5-phosphate | cytosol | 2.7.1.35 | 869801.3.419_12.peg | -

Genes: SPN061370_RS01800, SPN061370_RS11435, SPN061370_RS11440, 869801.3.419_12.peg